Bacteroides pyogenes DSM20611 (epalanques/MSBHH): Reactions with no subsystem
Organism: Bacteroides pyogenes DSM 20611 = JCM 6294
1 reaction.

- 35.5403 H2O + 0.0030965 NADP+ + 0.0030965 acyl carrier protein + 0.0030965 CoA + 40.1102 ATP + 0.0030965 NAD+ + 0.13541 GTP + 0.0030965 Thiamine diphosphate + 0.21909 L-glutamate(1-) + 0.21909 L-glutamine + 0.0030965 Adenosylcobalamin + 0.20083 L-aspartate(1-) + 0.0030965 10-Formyltetrahydrofolate + 0.0030965 5,6,7,8-Tetrahydrofolate + 0.42793 L-alanine + 0.50987 Glycine + 0.079264 L-histidine + 0.37539 L-leucine + 0.21107 L-threonine + 0.0030965 S-Adenosyl-L-methionine + 0.0030965 2-Demethylmenaquinone 8 + 0.0030965 Menaquinone 8 + 0.076146 L-cysteine + 0.2467 L-argininium(1+) + 0.20083 L-asparagine + 0.28544 L-lysinium(1+) + 0.1278 L-methionine + 0.0030965 calcium(2+) + 0.0030965 potassium + 0.0030965 sulfate + 0.010648 Phosphatidylglycerol (dioctadecanoyl, n-C18:0) + 0.010648 cardiolipin (tetraoctadecanoyl, n-C18:0) + 0.010648 Phosphatidylglycerol (14-methyl-hexadecanoyl, anteiso-C17) + 0.010648 cardiolipin (14-methyl-hexadecanoyl, anteiso-C17) + 0.010648 Phosphatidylglycerol (15-methyl-hexadecanoyl, iso-C17) + 0.010648 cardiolipin (15-methyl-hexadecanoyl, iso-C17) + 0.084104 CTP + 0.0030965 Co2+ + 0.090832 UTP + 0.0030965 Ubiquinone-8 + 0.0030965 Cu2+ + 0.014643 dCTP + 0.0030965 Fe2+ + 0.0030965 Fe3+ + 0.0030965 Riboflavin + 0.0030965 FAD + 0.0174 dTTP + 0.17946 L-serine + 0.0174 dATP + 0.15452 L-phenylalanine + 0.18435 L-proline + 0.12068 L-tyrosine + 0.0030965 Reduced glutathione + 0.0030965 Protoheme + 0.025011 core oligosaccharide lipid A + 0.2418 L-isoleucine + 0.0030965 5-Methyltetrahydrofolate + 0.0030965 magnesium + 0.0030965 Mn2+ + 0.0030965 Putrescine + 0.014643 dGTP + 0.0030965 Pyridoxal 5'-phosphate + 0.025011 Undecaprenyl diphosphate + 0.025011 Peptidoglycan polymer (n subunits) + 0.010648 phosphatidylethanolamine (dioctadecanoyl, n-C18:0) + 0.010648 Phosphatidylethanolamine (14-methyl-hexadecanoyl, anteiso-C17) + 0.010648 Phosphatidylethanolamine (15-methyl-hexadecanoyl, iso-C17) + 0.0030965 Spermidine + 0.047202 L-tryptophan + 0.35223 L-valine + 0.0030965 Zinc + DNA replication + Protein biosynthesis + 0.0030965 Chloride + RNA transcription + 0.0030965 Siroheme -> 40 H+ + 39.9969 phosphate + 0.4846 Diphosphate + 40 ADP + 0.0030965 apoprotein + 0.0030965 Cobinamide + Produced biomass + 0.0030965 5,6-Dimethylbenzimidazole + 0.025011 Peptidoglycan polymer (n-1 subunits) in the cytosol. biomass0, no gene assigned.